A KEGG organism pathway
Organism: Pseudomonas rhizosphaerae (Prokaryotes > Bacteria > other Gammaproteobacteria > Pseudomonas) (part 2 of 2)
Derived from the reference map by orthology, which does not show that the pathway is active here.

Further reactions
- Succinate semialdehyde <=> Succinate. Succinate semialdehyde + NAD+ + H2O <=> Succinate + NADH + H+ (R00713, EC 1.2.1.16, 1.2.1.24). Catalysed by succinate-semialdehyde dehydrogenase / glutarate-semialdehyde dehydrogenase: gabD; succinate-semialdehyde dehydrogenase: LT40_12355.
- Succinate semialdehyde <=> Succinate. Succinate semialdehyde + NADP+ + H2O <=> Succinate + NADPH + H+ (R00714, EC 1.2.1.16, 1.2.1.79). Catalysed by succinate-semialdehyde dehydrogenase / glutarate-semialdehyde dehydrogenase: gabD; succinate-semialdehyde dehydrogenase: LT40_12355.
- L-Glutamate <=> L-Glutamine. 2 L-Glutamate + NADP+ <=> L-Glutamine + 2-Oxoglutarate + NADPH + H+ (R00114, EC 1.4.1.13). Catalysed by glutamate synthase (NADPH) large chain: gltB; glutamate synthase (NADPH) small chain: LT40_14445.
- L-Glutamate <=> 2-Oxoglutarate. L-Glutamate + NAD+ + H2O <=> 2-Oxoglutarate + Ammonia + NADH + H+ (R00243, EC 1.4.1.2). Catalysed by glutamate dehydrogenase: LT40_06070.
- 2-Oxoglutarate <=> Succinyl-CoA. 2-Oxoglutarate + CoA + NAD+ <=> Succinyl-CoA + CO2 + NADH + H+ (R08549, EC 1.2.1.105). Catalysed by 2-oxoglutarate dehydrogenase E1 component: LT40_12825; dihydrolipoyl dehydrogenase: LT40_12815; 2-oxoglutarate dehydrogenase E2 component (dihydrolipoamide succinyltransferase): LT40_12820.
- 4-Aminobutanoate <=> Succinate semialdehyde. 4-Aminobutanoate + 2-Oxoglutarate <=> Succinate semialdehyde + L-Glutamate (R01648, EC 2.6.1.19). Catalysed by 4-aminobutyrate aminotransferase / (S)-3-amino-2-methylpropionate transaminase / 5-aminovalerate transaminase: LT40_15450; 5-aminovalerate/4-aminobutyrate aminotransferase: LT40_15655.
- L-Glutamate <=> L-Glutamyl-tRNA(Glu). tRNA(Glu) + L-Glutamate + ATP <=> L-Glutamyl-tRNA(Glu) + Diphosphate + AMP (R05578, EC 6.1.1.17). Catalysed by glutamyl-tRNA synthetase: LT40_05325.
- L-Glutamyl-tRNA(Glu) <=> (S)-4-Amino-5-oxopentanoate. L-Glutamyl-tRNA(Glu) + NADPH + H+ <=> (S)-4-Amino-5-oxopentanoate + tRNA(Glu) + NADP+ (R04109, EC 1.2.1.70). Catalysed by glutamyl-tRNA reductase: LT40_20155.
- (S)-4-Amino-5-oxopentanoate <=> 5-Aminolevulinate. 5-Aminolevulinate <=> (S)-4-Amino-5-oxopentanoate (R02272, EC 5.4.3.8). Catalysed by glutamate-1-semialdehyde 2,1-aminomutase: LT40_19230.
- 5-Aminolevulinate <=> Porphobilinogen. 2 5-Aminolevulinate <=> Porphobilinogen + 2 H2O (R00036, EC 4.2.1.24). Catalysed by porphobilinogen synthase: LT40_11215.
- Porphobilinogen <=> Hydroxymethylbilane. 4 Porphobilinogen + H2O <=> Hydroxymethylbilane + 4 Ammonia (R00084, EC 2.5.1.61). Catalysed by hydroxymethylbilane synthase: LT40_17055.
- Hydroxymethylbilane <=> Uroporphyrinogen III. Hydroxymethylbilane <=> Uroporphyrinogen III + H2O (R03165, EC 4.2.1.75). Catalysed by uroporphyrinogen-III synthase: LT40_17060.
- Uroporphyrinogen III <=> Precorrin 2. 2 S-Adenosyl-L-methionine + Uroporphyrinogen III <=> 2 S-Adenosyl-L-homocysteine + Precorrin 2 (R03194, EC 2.1.1.107). Catalysed by uroporphyrin-III C-methyltransferase / precorrin-2 dehydrogenase / sirohydrochlorin ferrochelatase: LT40_11475; uroporphyrin-III C-methyltransferase: LT40_17065.
- Precorrin 2 <=> Sirohydrochlorin. Precorrin 2 + NAD+ <=> Sirohydrochlorin + NADH + H+ (R03947, EC 1.3.1.76). Catalysed by uroporphyrin-III C-methyltransferase / precorrin-2 dehydrogenase / sirohydrochlorin ferrochelatase: LT40_11475.
- Isocitrate <=> Glyoxylate. Isocitrate <=> Succinate + Glyoxylate (R00479, EC 4.1.3.1). Catalysed by isocitrate/methylisocitrate lyase: LT40_11575.
- 3-Phospho-D-glycerate <=> 3-Phosphonooxypyruvate. 3-Phospho-D-glycerate + NAD+ <=> 3-Phosphonooxypyruvate + NADH + H+ (R01513, EC 1.1.1.95). Catalysed by D-3-phosphoglycerate dehydrogenase / 2-oxoglutarate reductase: LT40_07975, LT40_17360.
- D-Ribose 5-phosphate <=> 5-Phospho-alpha-D-ribose 1-diphosphate. ATP + D-Ribose 5-phosphate <=> AMP + 5-Phospho-alpha-D-ribose 1-diphosphate (R01049, EC 2.7.6.1). Catalysed by ribose-phosphate pyrophosphokinase: LT40_20130.
- L-Serine <=> O-Acetyl-L-serine. L-Serine + Acetyl-CoA <=> O-Acetyl-L-serine + CoA (R00586, EC 2.3.1.30). Catalysed by serine O-acetyltransferase: LT40_03520, LT40_17400.
- Hydrogen sulfide + O-Acetyl-L-serine <=> Acetate + L-Cysteine. O-Acetyl-L-serine + Hydrogen sulfide <=> L-Cysteine + Acetate (R00897, EC 2.5.1.47). Catalysed by cysteine synthase: LT40_21005.
- L-Serine <=> 5,10-Methylenetetrahydromethanopterin. L-Serine + 5,6,7,8-Tetrahydromethanopterin <=> 5,10-Methylenetetrahydromethanopterin + Glycine + H2O (R09099, EC 2.1.2.1). Catalysed by glycine hydroxymethyltransferase: glyA.
- 2-Phospho-D-glycerate <=> 3-Phospho-D-glycerate (R01518, EC 5.4.2.12). Catalysed by 2,3-bisphosphoglycerate-independent phosphoglycerate mutase: LT40_14755.
- alpha-D-Glucose 6-phosphate <=> beta-D-Fructose 6-phosphate (R02740, EC 5.3.1.9). Catalysed by glucose-6-phosphate isomerase: LT40_13090.
- 4-Hydroxybenzoate <=> Phenol. 4-Hydroxybenzoate <=> Phenol + CO2 (R01238, EC 4.1.1.61). Catalysed by flavin prenyltransferase: LT40_19060.
- 3,4-Dihydroxybenzoate <=> 3-Carboxy-cis,cis-muconate. 3,4-Dihydroxybenzoate + Oxygen <=> 3-Carboxy-cis,cis-muconate (R01631, EC 1.13.11.3). Catalysed by protocatechuate 3,4-dioxygenase, alpha subunit: LT40_19505; protocatechuate 3,4-dioxygenase, beta subunit: LT40_19500.
- 4-Hydroxybenzoate <=> 3,4-Dihydroxybenzoate. 4-Hydroxybenzoate + Oxygen + NADPH + H+ <=> 3,4-Dihydroxybenzoate + NADP+ + H2O (R01298, EC 1.14.13.2). Catalysed by p-hydroxybenzoate 3-monooxygenase: LT40_01450.
- 4-Hydroxybenzoate <=> 4-Hydroxybenzoyl-CoA. 4-Hydroxybenzoyl-CoA + H2O <=> 4-Hydroxybenzoate + CoA (R01301, EC 3.1.2.23). Catalysed by 4-hydroxybenzoyl-CoA thioesterase: LT40_05005.
- Formaldehyde <=> Formate. Formaldehyde + NAD+ + H2O <=> Formate + NADH + H+ (R00604, EC 1.2.1.46). Catalysed by glutathione-independent formaldehyde dehydrogenase: LT40_14400.
- S-(Hydroxymethyl)glutathione <=> S-Formylglutathione. S-(Hydroxymethyl)glutathione + NAD+ <=> S-Formylglutathione + NADH + H+ (R06983, EC 1.1.1.284). Catalysed by S-(hydroxymethyl)glutathione dehydrogenase / alcohol dehydrogenase: LT40_00530.
- S-Formylglutathione <=> Formate. S-Formylglutathione + H2O <=> Formate + Glutathione (R00527, EC 3.1.2.12). Catalysed by S-formylglutathione hydrolase: LT40_00535.
- D-Gluconic acid <=> 6-Phospho-D-gluconate. ATP + D-Gluconic acid <=> ADP + 6-Phospho-D-gluconate (R01737, EC 2.7.1.12). Catalysed by gluconokinase: LT40_10030.
- 2-Keto-D-gluconic acid <=> 6-Phospho-2-dehydro-D-gluconate. ATP + 2-Keto-D-gluconic acid <=> ADP + 6-Phospho-2-dehydro-D-gluconate (R02658, EC 2.7.1.13). Catalysed by dehydrogluconokinase: LT40_10070.
- D-Gluconic acid <=> 2-Keto-D-gluconic acid. D-Gluconic acid + FAD <=> 2-Keto-D-gluconic acid + FADH2 (R01741, EC 1.1.99.3). Catalysed by gluconate 2-dehydrogenase alpha chain: LT40_16060; gluconate 2-dehydrogenase gamma chain: LT40_16065; gluconate 2-dehydrogenase (acceptor) , cytochrome c subunit: LT40_16055.
- L-Aspartate 4-semialdehyde <=> (2S,4S)-4-Hydroxy-2,3,4,5-tetrahydrodipicolinate. L-Aspartate 4-semialdehyde + Pyruvate <=> (2S,4S)-4-Hydroxy-2,3,4,5-tetrahydrodipicolinate + H2O (R10147, EC 4.3.3.7). Catalysed by 4-hydroxy-tetrahydrodipicolinate synthase: LT40_00165, LT40_07225, LT40_08235.
- 3-Hydroxypimeloyl-CoA <=> 3-Oxopimeloyl-CoA. 3-Hydroxypimeloyl-CoA + NAD+ <=> 3-Oxopimeloyl-CoA + NADH + H+ (R05305, EC 1.1.1.35). Catalysed by 3-hydroxyacyl-CoA dehydrogenase / enoyl-CoA hydratase / 3-hydroxybutyryl-CoA epimerase / enoyl-CoA isomerase: fadB.
- 3-Oxopimeloyl-CoA <=> Glutaryl-CoA. 3-Oxopimeloyl-CoA + CoA <=> Glutaryl-CoA + Acetyl-CoA (R05586, EC 2.3.1.16). Catalysed by acetyl-CoA acyltransferase: fadA.
- Xanthine <=> Urate. Xanthine + NAD+ + H2O <=> Urate + NADH + H+ (R02103, EC 1.17.1.4). Catalysed by xanthine dehydrogenase YagR molybdenum-binding subunit: LT40_08040, LT40_12750, LT40_19575; xanthine dehydrogenase YagS FAD-binding subunit: LT40_08045, LT40_12755, LT40_19570; xanthine dehydrogenase small subunit: LT40_09135; xanthine dehydrogenase large subunit: LT40_09130; xanthine dehydrogenase YagT iron-sulfur-binding subunit: LT40_08050, LT40_12760, LT40_19565.
- 5-Hydroxyisourate <=> 5-Hydroxy-2-oxo-4-ureido-2,5-dihydro-1H-imidazole-5-carboxylate. 5-Hydroxyisourate + H2O <=> 5-Hydroxy-2-oxo-4-ureido-2,5-dihydro-1H-imidazole-5-carboxylate (R06601, EC 3.5.2.17). Catalysed by 5-hydroxyisourate hydrolase: LT40_09900, LT40_12540.
- (S)-Allantoin <=> Allantoate. (S)-Allantoin + H2O <=> Allantoate (R02425, EC 3.5.2.5). Catalysed by allantoinase: LT40_12545.
- Allantoate <=> (S)-Ureidoglycolate + Urea. Allantoate + H2O <=> (S)-Ureidoglycolate + Urea (R02422, EC 3.5.3.4). Catalysed by allantoicase: LT40_12555.
- Urea <=> HCO3- + Ammonia. Urea + 2 H2O <=> HCO3- + 2 Ammonia (R13420, EC 3.5.1.5). Catalysed by urease subunit alpha: ureC (LT40_13840); urease subunit beta: ureB (LT40_13835); urease subunit gamma: ureA (LT40_13825).
- Ammonia <=> L-Glutamine. ATP + L-Glutamate + Ammonia <=> ADP + Orthophosphate + L-Glutamine (R00253, EC 6.3.1.2). Catalysed by glutamine synthetase: LT40_02285, glnA (LT40_14705), LT40_17305, LT40_17310.
- (S)-Allantoin <=> (R)(-)-Allantoin (R03925, EC 5.1.99.3). Catalysed by allantoin racemase: LT40_04530.
- Urate <=> 5-Hydroxyisourate. Urate + NADH + H+ + Oxygen <=> 5-Hydroxyisourate + NAD+ + H2O (R09514, EC 1.14.13.113). Catalysed by FAD-dependent urate hydroxylase: LT40_12725.
- Acrylic acid <=> Propenoyl-CoA. Acetyl-CoA + Acrylic acid <=> Acetate + Propenoyl-CoA (R05509, EC 2.8.3.12). Catalysed by glutaconate CoA-transferase, subunit A: LT40_04380; glutaconate CoA-transferase, subunit B: LT40_04385.
- Acrylic acid <=> Acrylamide. Acrylic acid + Ammonia <=> Acrylamide + H2O (R05551, EC 3.5.1.4). Catalysed by amidase: LT40_01625, LT40_06585.
- 3'-Phosphoadenylyl sulfate <=> Adenylyl sulfate. 3'-Phosphoadenylyl sulfate + H2O <=> Adenylyl sulfate + Orthophosphate (R00508, EC 3.1.3.7). Catalysed by 3'(2'), 5'-bisphosphate nucleotidase: LT40_17535.
- O-Succinyl-L-homoserine + Hydrogen sulfide <=> L-Homocysteine + Succinate (R01288, EC 2.5.1.-). Catalysed by O-succinylhomoserine sulfhydrylase: LT40_01005.
- Hydrogen sulfide <=> Polysulfide. n Hydrogen sulfide + n Quinone <=> Polysulfide + n Hydroquinone (R10152, EC 1.8.5.4). Catalysed by sulfide:quinone oxidoreductase: LT40_07680.
- Thiosulfate <=> Sulfite. Thiosulfate + Cyanide ion <=> Sulfite + Thiocyanate (R01931, EC 2.8.1.1). Catalysed by thiosulfate/3-mercaptopyruvate sulfurtransferase: LT40_14175, LT40_14965; thiosulfate sulfurtransferase: LT40_18375.
- Parapyruvate <=> Pyruvate. Parapyruvate <=> 2 Pyruvate (R00008, EC 4.1.3.17). Catalysed by 4-hydroxy-4-methyl-2-oxoglutarate aldolase: LT40_10835.
- D-Glucose 1-phosphate <=> UDP-glucose. UTP + D-Glucose 1-phosphate <=> Diphosphate + UDP-glucose (R00289, EC 2.7.7.9). Catalysed by UTP--glucose-1-phosphate uridylyltransferase: LT40_09540.
- 4-Carboxy-4-hydroxy-2-oxoadipate <=> Pyruvate + Oxaloacetate. 4-Carboxy-4-hydroxy-2-oxoadipate <=> Oxaloacetate + Pyruvate (R00350, EC 4.1.3.17). Catalysed by 4-hydroxy-4-methyl-2-oxoglutarate aldolase: LT40_10835.
- O-Phospho-L-serine <=> L-Serine. O-Phospho-L-serine + H2O <=> L-Serine + Orthophosphate (R00582, EC 3.1.3.3). Catalysed by phosphoserine phosphatase: LT40_14190.
- (R)-Lactate <=> Pyruvate. (R)-Lactate + NAD+ <=> Pyruvate + NADH + H+ (R00704, EC 1.1.1.28). Catalysed by D-lactate dehydrogenase (quinone): LT40_08625.
- Ethanol <=> Acetaldehyde. Ethanol + NADP+ <=> Acetaldehyde + NADPH + H+ (R00746, EC 1.1.1.2). Catalysed by alcohol dehydrogenase (NADP+): LT40_10045.
- Ethanol <=> Acetaldehyde. Ethanol + NAD+ <=> Acetaldehyde + NADH + H+ (R00754, EC 1.1.1.1). Catalysed by S-(hydroxymethyl)glutathione dehydrogenase / alcohol dehydrogenase: LT40_00530.
- D-Fructose 1-phosphate <=> Glycerone phosphate. D-Fructose 1-phosphate <=> Glycerone phosphate + D-Glyceraldehyde (R02568, EC 4.1.2.13). Catalysed by fructose-bisphosphate aldolase, class II: LT40_17645.
- alpha-D-Glucose <=> beta-D-Glucose (R01602, EC 5.1.3.3). Catalysed by aldose 1-epimerase: LT40_10005.
- beta-D-Glucose <=> D-Glucono-1,5-lactone. beta-D-Glucose + NAD+ <=> D-Glucono-1,5-lactone + NADH + H+ (R01520, EC 1.1.1.47). Catalysed by glucose 1-dehydrogenase: LT40_11080.
- D-Glucono-1,5-lactone <=> D-Gluconic acid. D-Glucono-1,5-lactone + H2O <=> D-Gluconic acid (R01519, EC 3.1.1.17). Catalysed by gluconolactonase: LT40_15355.
- beta-D-Glucose <=> D-Glucono-1,5-lactone. beta-D-Glucose + NADP+ <=> D-Glucono-1,5-lactone + NADPH + H+ (R01521, EC 1.1.1.47). Catalysed by glucose 1-dehydrogenase: LT40_11080.
- beta-D-Glucose <=> beta-D-Glucose 6-phosphate. ATP + beta-D-Glucose <=> ADP + beta-D-Glucose 6-phosphate (R01600, EC 2.7.1.2). Catalysed by glucokinase: LT40_03255.
- alpha-D-Glucose <=> alpha-D-Glucose 6-phosphate. ATP + alpha-D-Glucose <=> ADP + alpha-D-Glucose 6-phosphate (R01786, EC 2.7.1.2). Catalysed by glucokinase: LT40_03255.
- D-Glucose 1-phosphate <=> alpha-D-Glucose 6-phosphate (R00959, EC 5.4.2.2). Catalysed by phosphoglucomutase: LT40_10340; phosphomannomutase / phosphoglucomutase: LT40_09225, LT40_16795.
- Pyridoxamine <=> Pyridoxal. Pyridoxamine + H2O + Oxygen <=> Pyridoxal + Ammonia + Hydrogen peroxide (R01710, EC 1.4.3.5). Catalysed by pyridoxamine 5'-phosphate oxidase: LT40_00845.
- Pyridoxine <=> Pyridoxal. Pyridoxine + Oxygen <=> Pyridoxal + Hydrogen peroxide (R01711, EC 1.4.3.5). Catalysed by pyridoxamine 5'-phosphate oxidase: LT40_00845.
- L-Homoserine <=> O-Phospho-L-homoserine. ATP + L-Homoserine <=> ADP + O-Phospho-L-homoserine (R01771, EC 2.7.1.39). Catalysed by homoserine kinase type II: LT40_15970.
- O-Phospho-L-homoserine <=> L-Threonine. O-Phospho-L-homoserine + H2O <=> L-Threonine + Orthophosphate (R01466, EC 4.2.3.1). Catalysed by threonine synthase: LT40_20720.
- L-Threonine <=> Glycine. L-Threonine <=> Glycine + Acetaldehyde (R00751, EC 4.1.2.48). Catalysed by threonine aldolase: LT40_01130, LT40_14440.
- L-Homoserine <=> L-Aspartate 4-semialdehyde. L-Homoserine + NAD+ <=> L-Aspartate 4-semialdehyde + NADH + H+ (R01773, EC 1.1.1.3). Catalysed by homoserine dehydrogenase: LT40_20715.
- L-Homoserine <=> L-Aspartate 4-semialdehyde. L-Homoserine + NADP+ <=> L-Aspartate 4-semialdehyde + NADPH + H+ (R01775, EC 1.1.1.3). Catalysed by homoserine dehydrogenase: LT40_20715.
- L-Homoserine <=> O-Succinyl-L-homoserine. Succinyl-CoA + L-Homoserine <=> CoA + O-Succinyl-L-homoserine (R01777, EC 2.3.1.46). Catalysed by homoserine O-acetyltransferase/O-succinyltransferase: metX (LT40_14875).
- epsilon-Caprolactone <=> 6-Hydroxyhexanoic acid. epsilon-Caprolactone + H2O <=> 6-Hydroxyhexanoic acid (R03751, EC 3.1.1.17). Catalysed by gluconolactonase: LT40_15355.
- N-Succinyl-LL-2,6-diaminoheptanedioate <=> LL-2,6-Diaminoheptanedioate. N-Succinyl-LL-2,6-diaminoheptanedioate + H2O <=> Succinate + LL-2,6-Diaminoheptanedioate (R02734, EC 3.5.1.18). Catalysed by succinyl-diaminopimelate desuccinylase: LT40_10665, LT40_20935.
- LL-2,6-Diaminoheptanedioate <=> meso-2,6-Diaminoheptanedioate (R02735, EC 5.1.1.7). Catalysed by diaminopimelate epimerase: LT40_17005.
- meso-2,6-Diaminoheptanedioate <=> L-Lysine. meso-2,6-Diaminoheptanedioate <=> L-Lysine + CO2 (R00451, EC 4.1.1.20). Catalysed by diaminopimelate decarboxylase: LT40_17010.
- D-Fructose <=> D-Fructose 1-phosphate. Protein N(pi)-phospho-L-histidine + D-Fructose <=> Protein histidine + D-Fructose 1-phosphate (R03232, EC 2.7.1.202). Catalysed by fructose PTS system EIIBC or EIIC component: LT40_20060.
- 2-Carboxy-2,5-dihydro-5-oxofuran-2-acetate <=> 3-Carboxy-cis,cis-muconate (R03307, EC 5.5.1.2). Catalysed by 3-carboxy-cis,cis-muconate cycloisomerase: LT40_04400, LT40_08105.
- 2-Carboxy-2,5-dihydro-5-oxofuran-2-acetate <=> 2-Oxo-2,3-dihydrofuran-5-acetate. 2-Carboxy-2,5-dihydro-5-oxofuran-2-acetate <=> 2-Oxo-2,3-dihydrofuran-5-acetate + CO2 (R03470, EC 4.1.1.44). Catalysed by 4-carboxymuconolactone decarboxylase: LT40_04410.
- 3-Hydroxy-3-(4-methylpent-3-en-1-yl)glutaryl-CoA <=> 7-Methyl-3-oxo-6-octenoyl-CoA. 3-Hydroxy-3-(4-methylpent-3-en-1-yl)glutaryl-CoA <=> 7-Methyl-3-oxo-6-octenoyl-CoA + Acetate (R08090, EC 4.1.3.4). Catalysed by hydroxymethylglutaryl-CoA lyase: LT40_06955, LT40_07850.
- 7-Methyl-3-oxo-6-octenoyl-CoA <=> 5-Methylhex-4-enoyl-CoA + Acetyl-CoA. 7-Methyl-3-oxo-6-octenoyl-CoA + CoA <=> 5-Methylhex-4-enoyl-CoA + Acetyl-CoA (R08091, EC 2.3.1.16). Catalysed by acetyl-CoA acyltransferase: fadA.
- (2E)-5-Methylhexa-2,4-dienoyl-CoA <=> 3-Hydroxy-5-methylhex-4-enoyl-CoA. (2E)-5-Methylhexa-2,4-dienoyl-CoA + H2O <=> 3-Hydroxy-5-methylhex-4-enoyl-CoA (R08093, EC 4.2.1.17). Catalysed by enoyl-CoA hydratase: LT40_07440; 3-hydroxyacyl-CoA dehydrogenase / enoyl-CoA hydratase / 3-hydroxybutyryl-CoA epimerase / enoyl-CoA isomerase: fadB.
- 3-Hydroxy-5-methylhex-4-enoyl-CoA <=> 5-Methyl-3-oxo-4-hexenoyl-CoA. 3-Hydroxy-5-methylhex-4-enoyl-CoA + NAD+ <=> 5-Methyl-3-oxo-4-hexenoyl-CoA + NADH + H+ (R08094, EC 1.1.1.35). Catalysed by 3-hydroxyacyl-CoA dehydrogenase / enoyl-CoA hydratase / 3-hydroxybutyryl-CoA epimerase / enoyl-CoA isomerase: fadB.
- 5-Methyl-3-oxo-4-hexenoyl-CoA <=> 3-Methylcrotonyl-CoA. 5-Methyl-3-oxo-4-hexenoyl-CoA + CoA <=> 3-Methylcrotonyl-CoA + Acetyl-CoA (R08095, EC 2.3.1.16). Catalysed by acetyl-CoA acyltransferase: fadA.
- O-Phospho-L-serine <=> 3-Phosphonooxypyruvate. O-Phospho-L-serine + 2-Oxoglutarate <=> 3-Phosphonooxypyruvate + L-Glutamate (R04173, EC 2.6.1.52). Catalysed by phosphoserine aminotransferase: LT40_06200.
- 2,3,4,5-Tetrahydrodipicolinate <=> (2S,4S)-4-Hydroxy-2,3,4,5-tetrahydrodipicolinate. 2,3,4,5-Tetrahydrodipicolinate + NAD+ + H2O <=> (2S,4S)-4-Hydroxy-2,3,4,5-tetrahydrodipicolinate + NADH + H+ (R04198, EC 1.17.1.8). Catalysed by 4-hydroxy-tetrahydrodipicolinate reductase: LT40_13215.
- 2,3,4,5-Tetrahydrodipicolinate <=> (2S,4S)-4-Hydroxy-2,3,4,5-tetrahydrodipicolinate. 2,3,4,5-Tetrahydrodipicolinate + NADP+ + H2O <=> (2S,4S)-4-Hydroxy-2,3,4,5-tetrahydrodipicolinate + NADPH + H+ (R04199, EC 1.17.1.8). Catalysed by 4-hydroxy-tetrahydrodipicolinate reductase: LT40_13215.
- 2,3,4,5-Tetrahydrodipicolinate <=> N-Succinyl-2-L-amino-6-oxoheptanedioate. Succinyl-CoA + 2,3,4,5-Tetrahydrodipicolinate + H2O <=> CoA + N-Succinyl-2-L-amino-6-oxoheptanedioate (R04365, EC 2.3.1.117). Catalysed by 2,3,4,5-tetrahydropyridine-2,6-dicarboxylate N-succinyltransferase: LT40_00365.
- N-Succinyl-LL-2,6-diaminoheptanedioate <=> N-Succinyl-2-L-amino-6-oxoheptanedioate. N-Succinyl-LL-2,6-diaminoheptanedioate + 2-Oxoglutarate <=> N-Succinyl-2-L-amino-6-oxoheptanedioate + L-Glutamate (R04475, EC 2.6.1.17). Catalysed by acetylornithine/N-succinyldiaminopimelate aminotransferase: LT40_14150; N-succinyldiaminopimelate aminotransferase: LT40_00395.
- Chloroacetaldehyde <=> Chloroacetic acid. Chloroacetaldehyde + NAD+ + H2O <=> Chloroacetic acid + NADH + H+ (R05286, EC 1.2.1.3). Catalysed by aldehyde dehydrogenase (NAD+): LT40_07115, LT40_07160, LT40_15485.
- Chloroacetic acid <=> Glycolate. Chloroacetic acid + H2O <=> Glycolate + Hydrochloric acid (R05287, EC 3.8.1.2). Catalysed by 2-haloacid dehalogenase: LT40_10825.
- trans-3-Chloro-2-propene-1-ol <=> trans-3-Chloroallyl aldehyde. trans-3-Chloro-2-propene-1-ol + NAD+ <=> trans-3-Chloroallyl aldehyde + NADH + H+ (R05233, EC 1.1.1.1). Catalysed by S-(hydroxymethyl)glutathione dehydrogenase / alcohol dehydrogenase: LT40_00530.
- trans-3-Chloroallyl aldehyde <=> trans-3-Chloroacrylic acid. trans-3-Chloroallyl aldehyde + H2O <=> trans-3-Chloroacrylic acid + 2 H+ (R05237, EC 1.2.1.3). Catalysed by aldehyde dehydrogenase (NAD+): LT40_07115, LT40_07160, LT40_15485.
- cis-3-Chloro-2-propene-1-ol <=> cis-3-Chloroallyl aldehyde. cis-3-Chloro-2-propene-1-ol + NAD+ <=> cis-3-Chloroallyl aldehyde + NADH + H+ (R05234, EC 1.1.1.1). Catalysed by S-(hydroxymethyl)glutathione dehydrogenase / alcohol dehydrogenase: LT40_00530.
- cis-3-Chloroallyl aldehyde <=> cis-3-Chloroacrylic acid. cis-3-Chloroallyl aldehyde + H2O <=> cis-3-Chloroacrylic acid + 2 H+ (R05238, EC 1.2.1.3). Catalysed by aldehyde dehydrogenase (NAD+): LT40_07115, LT40_07160, LT40_15485.
- Benzoylacetyl-CoA <=> Benzoyl-CoA. Benzoylacetyl-CoA + CoA <=> Benzoyl-CoA + Acetyl-CoA (R05506, EC 2.3.1.16). Catalysed by acetyl-CoA acyltransferase: fadA.
- 1-Hydroxymethylnaphthalene <=> 1-Naphthaldehyde. 1-Hydroxymethylnaphthalene + NAD+ <=> 1-Naphthaldehyde + NADH + H+ (R06917, EC 1.1.1.1). Catalysed by S-(hydroxymethyl)glutathione dehydrogenase / alcohol dehydrogenase: LT40_00530.
- (2-Naphthyl)methanol <=> 2-Naphthaldehyde. (2-Naphthyl)methanol + NAD+ <=> 2-Naphthaldehyde + NADH + H+ (R06927, EC 1.1.1.1). Catalysed by S-(hydroxymethyl)glutathione dehydrogenase / alcohol dehydrogenase: LT40_00530.
- 2-Phenylacetamide <=> Phenylacetic acid. 2-Phenylacetamide + H2O <=> Phenylacetic acid + Ammonia (R02540, EC 3.5.1.4). Catalysed by amidase: LT40_01625, LT40_06585.
- Benzamide <=> Benzoate. Benzamide + H2O <=> Benzoate + Ammonia (R05590, EC 3.5.1.4). Catalysed by amidase: LT40_01625, LT40_06585.
- Trinitrotoluene <=> 4-Hydroxylamino-2,6-dinitrotoluene. Trinitrotoluene + 2 NADPH + 2 H+ <=> 4-Hydroxylamino-2,6-dinitrotoluene + 2 NADP+ + H2O (R08014, EC 1.-.-.-). Catalysed by N-ethylmaleimide reductase: LT40_08070, LT40_11410.
- Trinitrotoluene <=> 4-Hydroxylamino-2,6-dinitrotoluene. Trinitrotoluene + 2 NADH + 2 H+ <=> 4-Hydroxylamino-2,6-dinitrotoluene + 2 NAD+ + H2O (R08017, EC 1.-.-.-). Catalysed by N-ethylmaleimide reductase: LT40_08070, LT40_11410.
- Trinitrotoluene <=> 2-Hydroxylamino-4,6-dinitrotoluene. Trinitrotoluene + 2 NADH + 2 H+ <=> 2-Hydroxylamino-4,6-dinitrotoluene + 2 NAD+ + H2O (R08042, EC 1.-.-.-). Catalysed by N-ethylmaleimide reductase: LT40_08070, LT40_11410.
- Methanesulfonic acid <=> Sulfite. Methanesulfonic acid + Reduced FMN + Oxygen <=> FMN + Sulfite + H2O + Formaldehyde (R10206, EC 1.14.14.34, 1.14.14.5). Catalysed by FMN reductase: LT40_17280; alkanesulfonate monooxygenase: LT40_17290.
- Furfural <=> 2-Furoate. Furfural + H2O + Oxygen <=> 2-Furoate + Hydrogen peroxide (R10212). Catalysed by 5-(hydroxymethyl)furfural/furfural oxidase: LT40_15490.
- 5-Hydroxymethyl-2-furaldehyde <=> 2,5-Furandicarboxylate. 5-Hydroxymethyl-2-furaldehyde + 3 Oxygen + 2 H2O <=> 2,5-Furandicarboxylate + 3 Hydrogen peroxide (R10858, EC 1.1.3.47). Catalysed by 5-(hydroxymethyl)furfural/furfural oxidase: LT40_15490.
- Oxamate <=> Ammonia + Oxalate. Oxamate + H2O <=> Oxalate + Ammonia (R11617, EC 3.5.1.126). Catalysed by oxamate amidohydrolase: LT40_00260.
- 2-Aminoethylphosphonate <=> Phosphonoacetaldehyde. 2-Aminoethylphosphonate + Oxygen + H2O <=> Phosphonoacetaldehyde + Ammonia + Hydrogen peroxide (R13389, EC 1.5.3.27). Catalysed by 2-(methylaminoethyl)phosphonate oxidase: LT40_19315.
- 3,24-Dioxocholest-4-en-26-oyl-CoA <=> 3-Oxochol-4-en-24-oyl-CoA. 3,24-Dioxocholest-4-en-26-oyl-CoA + CoA <=> 3-Oxochol-4-en-24-oyl-CoA + Propanoyl-CoA (R13467, EC 2.3.1.16). Catalysed by acetyl-CoA acyltransferase: fadA.
- 3,22-Dioxochol-4-en-24-oyl-CoA <=> 3-Oxopregnene-20-carboxyl-CoA. 3,22-Dioxochol-4-en-24-oyl-CoA + CoA <=> 3-Oxopregnene-20-carboxyl-CoA + Acetyl-CoA (R13471, EC 2.3.1.16). Catalysed by acetyl-CoA acyltransferase: fadA.
- 3-[(3aS,4S,5R,7aS)-5-Hydroxy-7a-methyl-1-oxooctahydro-1H-inden-4-yl]-3-oxopropanoyl-CoA <=> (3aS,4S,5R,7aS)-5-Hydroxy-7a-methyl-1-oxooctahydro-1H-indene-4-carboxyl-CoA + Acetyl-CoA. 3-[(3aS,4S,5R,7aS)-5-Hydroxy-7a-methyl-1-oxooctahydro-1H-inden-4-yl]-3-oxopropanoyl-CoA + CoA <=> (3aS,4S,5R,7aS)-5-Hydroxy-7a-methyl-1-oxooctahydro-1H-indene-4-carboxyl-CoA + Acetyl-CoA (R13479, EC 2.3.1.16). Catalysed by acetyl-CoA acyltransferase: fadA.
- 9-Carboxy-6-methyl-3,7-dioxononanoyl-CoA <=> 7-Carboxy-4-methyl-5-oxoheptanoyl-CoA. 9-Carboxy-6-methyl-3,7-dioxononanoyl-CoA + CoA <=> 7-Carboxy-4-methyl-5-oxoheptanoyl-CoA + Acetyl-CoA (R13483, EC 2.3.1.16). Catalysed by acetyl-CoA acyltransferase: fadA.
- 4-Nitrobenzoate <=> 4-Hydroxylaminobenzoate. 4-Nitrobenzoate + 2 NADPH + 2 H+ <=> 4-Hydroxylaminobenzoate + 2 NADP+ + H2O (R13557, EC 1.7.1.-). Catalysed by 4-nitrobenzoate reductase: LT40_01660.

Other genes on the map
- LT40_03555: 2Fe-2S ferredoxin [K04755]

Name of this pathway: Microbial metabolism in diverse environments - Pseudomonas rhizosphaerae
KEGG pathway prh01120

Modules complete in this genome
- Pentose phosphate pathway (Pentose phosphate cycle) (M00004)
- Pentose phosphate pathway, oxidative phase, glucose-6P => ribulose-5P (M00006)
- Pentose phosphate pathway, non-oxidative phase, fructose-6P => ribose-5P (M00007)
- Entner-Doudoroff pathway, glucose-6P => glyceraldehyde-3P + pyruvate (M00008)
- Assimilatory sulfate reduction, sulfate => H2S (M00176)
- Lysine degradation, bacteria, L-lysine => glutarate => succinate/acetyl-CoA (M00957)
- Methylcitrate cycle (M00982)

Related pathways
- Glycolysis / Gluconeogenesis; Citrate cycle (TCA cycle); Pentose phosphate pathway; Pentose and glucuronate interconversions; Fructose and mannose metabolism; Ascorbate and aldarate metabolism; Purine metabolism; Glycine, serine and threonine metabolism; Lysine biosynthesis; Lysine degradation; Tyrosine metabolism; Phenylalanine metabolism; Benzoate degradation; Furfural degradation; Phosphonate and phosphinate metabolism; Inositol phosphate metabolism; Pyruvate metabolism; Chloroalkane and chloroalkene degradation; Naphthalene degradation; Aminobenzoate degradation; Glyoxylate and dicarboxylate metabolism; Nitrotoluene degradation; Styrene degradation; Methane metabolism; Carbon fixation by Calvin cycle; Other carbon fixation pathways; Vitamin B6 metabolism; Nicotinate and nicotinamide metabolism; Pinene, camphor and geraniol degradation; Nitrogen metabolism; Sulfur metabolism; Caprolactam degradation; Steroid degradation
